# Cardiolipin Biosynthesis CL(14:0/16:0/16:1(9Z)/16:1(9Z)) (PW008992)

Organism: Saccharomyces cerevisiae S288C
Source: YMDB

## Reactions of these enzymes among the pathway's metabolites
1. PA(14:0/16:0) + Hydrogen Ion + Cytidine triphosphate => Pyrophosphate + CDP-DG(14:0/16:0); enzyme: Phosphatidate cytidylyltransferase (CDS1), Phosphatidate cytidylyltransferase, mitochondrial (TAM41)
2. CDP-DG(14:0/16:0) + Glycerol 3-phosphate => PGP(14:0/16:0) + Hydrogen Ion + Cytidine monophosphate; enzyme: CDP-diacylglycerol--glycerol-3-phosphate 3-phosphatidyltransferase (PGS1)
3. PGP(14:0/16:0) + Water => Phosphate + PG(14:0/16:0); enzyme: Phosphatidylglycerophosphatase GEP4, mitochondrial (GEP4)
4. PG(14:0/16:0) + CDP-DG(16:1(9Z)/16:1(9Z)) => Cytidine monophosphate + Hydrogen Ion + CL(14:0/16:0/16:1(9Z)/16:1(9Z)); enzyme: Cardiolipin synthase (CRD1)
5. CL(14:0/16:0/16:1(9Z)/16:1(9Z)) => 1-MLCL(0:0/14:0/16:0/16:1(9Z)); enzyme: Cld1p (N1P9W4)
6. 2-MLCL(14:0/16:0/16:1(9Z)/0:0) => CL(14:0/16:0/16:1(9Z)/16:1(9Z)); enzyme: Taz1p (N1NWI7)

## Proteins
Probable 1-acyl-sn-glycerol-3-phosphate acyltransferase (SLC1, YDL052C, P33333); Glycerol-3-phosphate O-acyltransferase 1 (GPT1, YBL011W, P32784); Glycerol-3-phosphate O-acyltransferase 2 (GPT2, YKR067W, P36148); Lysophospholipid acyltransferase (ALE1, YOR175C, Q08548); CDP-diacylglycerol--glycerol-3-phosphate 3-phosphatidyltransferase (PGS1, YCL004W, P25578); Phosphatidate cytidylyltransferase (CDS1, YBR029C, P38221); Cardiolipin synthase (CRD1, YDL142C, Q07560); Lipase 5 (TGL5, YOR081C, Q12043); Lipase 4 (TGL4, YKR089C, P36165); Phosphatidylglycerophosphatase GEP4, mitochondrial (GEP4, YHR100C, P38812); Taz1p (N1NWI7); Cld1p (N1P9W4); Mitochondrial distribution and morphology protein 35 (MDM35, YKL053C-A, O60200); Mitochondrial distribution and morphology protein 10 (MDM10, YAL010C, P18409); Maintenance of mitochondrial morphology protein 1 (MMM1, YLL006W, P41800); Mitochondrial distribution and morphology protein 34 (MDM34, YGL219C, P53083); Phosphatidate cytidylyltransferase, mitochondrial (TAM41, YGR046W, P53230); Protein UPS1, mitochondrial (UPS1, YLR193C, Q05776); Lysophosphatidic acid:oleoyl-CoA acyltransferase 1 (LOA1, YPR139C, Q06508); Mitochondrial distribution and morphology protein 12 (MDM12, YOL009C, Q92328)

## Metabolites
Coenzyme A; Glycerol 3-phosphate; Pyrophosphate; LPA(16:0/0:0); Cytidine triphosphate; Palmityl-CoA; Dihydroxyacetone phosphate; Cytidine monophosphate; NADPH; NADP; hexadec-2-enoyl-CoA; palmitoyl-CoA; hydron; water; phosphate; PA(16:0/16:1(9Z)); CL(14:0/16:0/16:1(9Z)/16:1(9Z)); 1-MLCL(0:0/14:0/16:0/16:1(9Z)); 2-MLCL(14:0/16:0/16:1(9Z)/0:0); CDP-DG(14:0/16:0); CDP-DG(16:1(9Z)/16:1(9Z)); PA(14:0/16:0); PGP(14:0/16:0); PG(14:0/16:0); Glycerone phosphate